One subsystem of Gut microbiome atlas model msp_0050, a genome-scale metabolic model of Anaerobutyricum hallii (metagenomic species pangenome msp_0050): 4 reactions.
The model file names no subsystems; reactions are grouped by the subsystem or pathway that their identifiers have in BiGG, VMH, KEGG or MetaCyc, so a group may be only a fragment of its pathway.

1. Taurocholate amidohydrolase, EC 3.5.1.24
   H2O + Taurocholate <-> Taurine + Cholate  (cytosol)

2. chenodeoxycholoyltaurine amidohydrolase, EC 3.5.1.24, 3.5.1.74
   H2O + Taurochenodeoxycholate <-> Taurine + Chenodiol  (cytosol)

3. Glycochenodeoxycholate amidohydrolase, EC 3.5.1.24
   H2O + Glycochenodeoxycholate <-> Glycine + Chenodiol  (cytosol)

4. Glycocholate amidohydrolase, EC 3.5.1.24
   H2O + Glycocholate <-> Glycine + Cholate  (cytosol)

Subsystem: Primary bile acid biosynthesis